A KEGG organism pathway
Organism: Zymomonas mobilis subsp. mobilis ATCC 29191 (Prokaryotes > Bacteria > Alphaproteobacteria > Zymomonas)
Derived from the reference map by orthology, which does not show that the pathway is active here.

[Reaction sequence 1 (genes listed for only part of it)]
1. CO2 + D-Ribulose 1,5-bisphosphate => 3-Phospho-D-glycerate. Reaction R00024. No gene is listed for this step.
2. 3-Phospho-D-glycerate => 3-Phospho-D-glyceroyl phosphate. ATP + 3-Phospho-D-glycerate <=> ADP + 3-Phospho-D-glyceroyl phosphate (R01512, EC 2.7.2.3). Catalysed by phosphoglycerate kinase: ZZ6_1033.
3. 3-Phospho-D-glyceroyl phosphate => D-Glyceraldehyde 3-phosphate. D-Glyceraldehyde 3-phosphate + Orthophosphate + NAD+ <=> 3-Phospho-D-glyceroyl phosphate + NADH + H+ (R01061, EC 1.2.1.12). Catalysed by glyceraldehyde 3-phosphate dehydrogenase (phosphorylating): ZZ6_1034.
4. D-Glyceraldehyde 3-phosphate <=> Glycerone phosphate (R01015, EC 5.3.1.1). Catalysed by triosephosphate isomerase (TIM): ZZ6_0798.
5. D-Glyceraldehyde 3-phosphate + Glycerone phosphate => D-Fructose 1,6-bisphosphate. D-Fructose 1,6-bisphosphate <=> Glycerone phosphate + D-Glyceraldehyde 3-phosphate (R01068, EC 4.1.2.13). Catalysed by fructose-bisphosphate aldolase, class I: ZZ6_1031.
6. D-Fructose 1,6-bisphosphate => D-Fructose 6-phosphate. D-Fructose 1,6-bisphosphate + H2O <=> D-Fructose 6-phosphate + Orthophosphate (R00762, EC 3.1.3.11). Catalysed by fructose-1,6-bisphosphatase II / sedoheptulose-1,7-bisphosphatase: ZZ6_0783.
7. D-Fructose 6-phosphate + D-Glyceraldehyde 3-phosphate <=> D-Erythrose 4-phosphate + D-Xylulose 5-phosphate (R01067, EC 2.2.1.1). Catalysed by transketolase: ZZ6_1035.
8. D-Erythrose 4-phosphate + Glycerone phosphate => Sedoheptulose 1,7-bisphosphate. Sedoheptulose 1,7-bisphosphate <=> Glycerone phosphate + D-Erythrose 4-phosphate (R01829, EC 4.1.2.13). Catalysed by fructose-bisphosphate aldolase, class I: ZZ6_1031.
9. From the product of step 7: D-Erythrose 4-phosphate + D-Fructose 6-phosphate => Sedoheptulose 7-phosphate + D-Glyceraldehyde 3-phosphate. Reaction R08575. No gene is listed for this step.
10. From the product of step 8: Sedoheptulose 1,7-bisphosphate => Sedoheptulose 7-phosphate. Sedoheptulose 1,7-bisphosphate + H2O <=> Sedoheptulose 7-phosphate + Orthophosphate (R01845, EC 3.1.3.11, 3.1.3.37). Catalysed by fructose-1,6-bisphosphatase II / sedoheptulose-1,7-bisphosphatase: ZZ6_0783.
11. Sedoheptulose 7-phosphate + D-Glyceraldehyde 3-phosphate <=> D-Ribose 5-phosphate + D-Xylulose 5-phosphate (R01641, EC 2.2.1.1). Catalysed by transketolase: ZZ6_1035.
12. D-Ribose 5-phosphate <=> D-Ribulose 5-phosphate (R01056, EC 5.3.1.6). Catalysed by ribose 5-phosphate isomerase B: ZZ6_0133.
13. From the product of step 11: D-Xylulose 5-phosphate => D-Ribulose 5-phosphate. D-Ribulose 5-phosphate <=> D-Xylulose 5-phosphate (R01529, EC 5.1.3.1). Catalysed by ribulose-phosphate 3-epimerase: ZZ6_1171.
14. D-Ribulose 5-phosphate => D-Ribulose 1,5-bisphosphate. Reaction R01523. No gene is listed for this step.

[Further reactions]
Phosphoenolpyruvate => Oxaloacetate. Orthophosphate + Oxaloacetate <=> H2O + Phosphoenolpyruvate + CO2 (R00345, EC 4.1.1.31). Catalysed by phosphoenolpyruvate carboxylase: ZZ6_1596.

This pathway is Carbon fixation in photosynthetic organisms - Zymomonas mobilis subsp. mobilis ATCC 29191.
KEGG pathway zmb00710
Class: Metabolism > Energy metabolism
